A KEGG organism pathway
Organism: Mesorhizobium sp. AR10 (Prokaryotes > Bacteria > Alphaproteobacteria > Mesorhizobium)
Projected from a reference pathway through KEGG orthologs, so not all of it need apply to this organism.
Only part of this genome's gene assignments is listed here.

Reactions
  (25R)-3-Oxocholest-4-en-26-oyl-CoA <=> (25S)-3-Oxocholest-4-en-26-oyl-CoA (R13462, EC 5.1.99.4). Catalysed by alpha-methylacyl-CoA racemase: LHFGNBLO_002407.

This pathway is Steroid degradation - Mesorhizobium sp. AR10.
KEGG pathway mesu00984
Class: Metabolism > Xenobiotics biodegradation and metabolism
